Tryptophan metabolism in Acinetobacter baumannii AB 909 01 7
Subsystem of AGORA2 Acinetobacter baumannii AB 909 01 7, a genome-scale metabolic model of Acinetobacter baumannii AB 909 01 7, version 2.01. It holds 11 reactions and 21 genes.

reaction | equation | compartment | EC | gene rule | PMID
Acetyl Coenzyme A C-Acetyltransferase | 2 Acetyl-CoA <-> Acetoacetyl-CoA + CoA | cytosol | 2.3.1.9 | (B765_RS0104050 or B765_RS0101515 or B765_RS0112885 or B765_RS0108765 or B765_RS0112930) or (B765_RS0101515 or B765_RS0108765 or B765_RS0104050 or B765_RS0110350 or B765_RS0115120 or B765_RS0112885 or B765_RS0116235 or B765_RS0112930) | -
anthranilate synthase | chorismate + L-glutamine -> anthranilate + L-glutamate + H+ + Pyruvate | cytosol | 4.1.3.27 | 1221269.3.2182_1.peg or 1221269.3.3459_2.peg | -
anthranilate phosphoribosyltransferase | anthranilate + 5-Phospho-alpha-D-ribose 1-diphosphate -> Diphosphate + N-(5-Phospho-D-ribosyl)anthranilate | cytosol | 2.4.2.18 | 1221269.3.3463_5.peg | -
phosphoribosylanthranilate isomerase | N-(5-Phospho-D-ribosyl)anthranilate <-> 1-(2-Carboxyphenylamino)-1-deoxy-D-ribulose 5-phosphate | cytosol | 5.3.1.24 | 1221269.3.1682_6.peg | -
indole-3-glycerol-phosphate synthase | 1-(2-Carboxyphenylamino)-1-deoxy-D-ribulose 5-phosphate + H+ -> C-(3-Indolyl)-glycerol 3-phosphate + CO2 + H2O | cytosol | 4.1.1.48 | 1221269.3.3464_9.peg | -
tryptophan synthase (indoleglycerol phosphate) | C-(3-Indolyl)-glycerol 3-phosphate + L-serine -> Glyceraldehyde 3-phosphate + H2O + L-tryptophan | cytosol | 4.2.1.20 | 1221269.3.1683_11.peg or 1221269.3.1689_10.peg | -
(1S,2R)-1-C-(indol-3-yl)glycerol 3-phosphate | C-(3-Indolyl)-glycerol 3-phosphate <-> Glyceraldehyde 3-phosphate + Indole | cytosol | 4.2.1.20 | B765_RS0108575 and B765_RS0108550 | -
tryptophan synthase (indole) | Indole + L-serine -> H2O + L-tryptophan | cytosol | 4.2.1.122, 4.2.1.20 | B765_RS0108550 and B765_RS0108575 | -
anthranilate synthase 2 | chorismate + Ammonium -> anthranilate + H2O + H+ + Pyruvate | cytosol | 4.1.3.27 | B765_RS0117780 and B765_RS0111120 | -
N-Formyl-L-Kynurenine Amidohydrolase | N-formyl-L-kynurenine + H2O -> L-kynurenine + Formate + H+ | cytosol | 3.5.1.9 | B765_RS0117895 | -
3-Hydroxy-L-Kynurenine Hydrolase | H2O + 3-hydroxy-L-kynurenine -> 3-hydroxyanthranilate + L-alanine | cytosol | 3.7.1.3 | B765_RS0117885 | -

Genes: B765_RS0104050, B765_RS0101515, B765_RS0112885, B765_RS0108765, B765_RS0112930, B765_RS0110350, B765_RS0115120, B765_RS0116235, 1221269.3.3463_5.peg, 1221269.3.2182_1.peg, 1221269.3.3459_2.peg, B765_RS0117780, B765_RS0111120, B765_RS0117895, B765_RS0117885, 1221269.3.3464_9.peg, 1221269.3.1682_6.peg, 1221269.3.1683_11.peg, 1221269.3.1689_10.peg, B765_RS0108550, B765_RS0108575